# Metabolic pathways - Streptomyces lincolnensis (part 6 of 10)
KEGG pathway sls01100
Organism: Streptomyces lincolnensis (Prokaryotes > Bacteria > Actinomycetota > Streptomyces)
Genes are placed on KEGG's reference pathway by orthology. The organism may not use every step.

## Further reactions
* Very-long-chain trans-2-enoyl-[acyl-carrier protein] => Very-long-chain acyl-[acyl-carrier protein]. Very-long-chain acyl-[acyl-carrier protein] + NAD+ <=> Very-long-chain trans-2-enoyl-[acyl-carrier protein] + NADH + H+ (R13265, EC 1.3.1.118). Catalysed by meromycolic acid enoyl-[acyl-carrier protein] reductase: SLINC_2077.
* Ultra-long-chain mono-unsaturated trans-2-enoyl-[acyl-carrier protein] <=> Ultra-long-chain mono-unsaturated acyl-[acyl-carrier protein]. Ultra-long-chain mono-unsaturated acyl-[acyl-carrier protein] + NAD+ <=> Ultra-long-chain mono-unsaturated trans-2-enoyl-[acyl-carrier protein] + NADH + H+ (R13269, EC 1.3.1.118). Catalysed by meromycolic acid enoyl-[acyl-carrier protein] reductase: SLINC_2077.
* Ultra-long-chain di-unsaturated trans-2-enoyl-[acyl-carrier protein] <=> Ultra-long-chain di-unsaturated acyl-[acyl-carrier protein]. Ultra-long-chain di-unsaturated acyl-[acyl-carrier protein] + NAD+ <=> Ultra-long-chain di-unsaturated trans-2-enoyl-[acyl-carrier protein] + NADH + H+ (R13273, EC 1.3.1.118). Catalysed by meromycolic acid enoyl-[acyl-carrier protein] reductase: SLINC_2077.
* 2-Hydroxymuconate semialdehyde <=> 2-Hydroxymuconate. 2-Hydroxymuconate semialdehyde + NAD+ + H2O <=> 2-Hydroxymuconate + NADH + H+ (R02762, EC 1.2.1.85). Catalysed by aminomuconate-semialdehyde/2-hydroxymuconate-6-semialdehyde dehydrogenase: SLINC_8207.
* 2-Hydroxymuconate <=> gamma-Oxalocrotonate (R03966, EC 5.3.2.6). Catalysed by 4-oxalocrotonate tautomerase: SLINC_6726.
* Acetaldehyde <=> Acetyl-CoA. Acetaldehyde + CoA + NAD+ <=> Acetyl-CoA + NADH + H+ (R00228, EC 1.2.1.10). Catalysed by acetaldehyde dehydrogenase / alcohol dehydrogenase: SLINC_7905.
* 2-Hydroxy-5-methyl-cis,cis-muconic semialdehyde <=> 2-Hydroxy-5-methyl-cis,cis-muconate. 2-Hydroxy-5-methyl-cis,cis-muconic semialdehyde + NAD+ + H2O <=> 2-Hydroxy-5-methyl-cis,cis-muconate + NADH + H+ (R05353, EC 1.2.1.85). Catalysed by aminomuconate-semialdehyde/2-hydroxymuconate-6-semialdehyde dehydrogenase: SLINC_8207.
* 2-Hydroxy-5-methyl-cis,cis-muconate <=> 2-Oxo-5-methyl-cis-muconate (R05389, EC 5.3.2.6). Catalysed by 4-oxalocrotonate tautomerase: SLINC_6726.
* OPC8-CoA <=> trans-2-Enoyl-OPC8-CoA. OPC8-CoA + FAD <=> trans-2-Enoyl-OPC8-CoA + FADH2 (R07888, EC 1.3.3.6). Catalysed by acyl-CoA oxidase: SLINC_0275, SLINC_0930.
* 3-Oxo-OPC8-CoA <=> OPC6-CoA. OPC6-CoA + Acetyl-CoA <=> CoA + 3-Oxo-OPC8-CoA (R07891, EC 2.3.1.16). Catalysed by acetyl-CoA acyltransferase: SLINC_1511, SLINC_2347, SLINC_2674, SLINC_6407.
* OPC6-CoA <=> trans-2-Enoyl-OPC6-CoA. OPC6-CoA + FAD <=> trans-2-Enoyl-OPC6-CoA + FADH2 (R07892, EC 1.3.3.6). Catalysed by acyl-CoA oxidase: SLINC_0275, SLINC_0930.
* 3-Oxo-OPC6-CoA <=> OPC4-CoA. OPC4-CoA + Acetyl-CoA <=> CoA + 3-Oxo-OPC6-CoA (R07895, EC 2.3.1.16). Catalysed by acetyl-CoA acyltransferase: SLINC_1511, SLINC_2347, SLINC_2674, SLINC_6407.
* OPC4-CoA <=> trans-2-Enoyl-OPC4-CoA. OPC4-CoA + FAD <=> trans-2-Enoyl-OPC4-CoA + FADH2 (R07896, EC 1.3.3.6). Catalysed by acyl-CoA oxidase: SLINC_0275, SLINC_0930.
* 3-Oxo-OPC4-CoA <=> (+)-7-Isojasmonic acid CoA. (+)-7-Isojasmonic acid CoA + Acetyl-CoA <=> CoA + 3-Oxo-OPC4-CoA (R07899, EC 2.3.1.16). Catalysed by acetyl-CoA acyltransferase: SLINC_1511, SLINC_2347, SLINC_2674, SLINC_6407.
* (2S)-Ethylmalonyl-CoA <=> (2R)-Ethylmalonyl-CoA (R09979, EC 5.1.99.1). Catalysed by methylmalonyl-CoA/ethylmalonyl-CoA epimerase: SLINC_5787.
* (2R)-Ethylmalonyl-CoA <=> (2S)-Methylsuccinyl-CoA (R09292, EC 5.4.99.63). Catalysed by ethylmalonyl-CoA mutase: SLINC_6871.
* 2-Oxoglutarate <=> L-Glutamate. L-Glutamate + NADP+ + H2O <=> 2-Oxoglutarate + Ammonia + NADPH + H+ (R00248, EC 1.4.1.13, 1.4.1.3). Catalysed by glutamate dehydrogenase (NAD(P)+): SLINC_7215; glutamate synthase (NADPH) large chain: SLINC_2355; glutamate synthase (NADPH) small chain: SLINC_2283, SLINC_2354.
* D-Erythrose 4-phosphate + Glycerone phosphate <=> Sedoheptulose 1,7-bisphosphate. Sedoheptulose 1,7-bisphosphate <=> Glycerone phosphate + D-Erythrose 4-phosphate (R01829, EC 4.1.2.13). Catalysed by fructose-bisphosphate aldolase, class II: SLINC_0975, SLINC_4597.
* Geranylgeranyl diphosphate <=> Prephytoene diphosphate. 2 Geranylgeranyl diphosphate <=> Diphosphate + Prephytoene diphosphate (R02065, EC 2.5.1.32). Catalysed by 15-cis-phytoene synthase: SLINC_7197.
* Prephytoene diphosphate <=> 15-cis-Phytoene. Prephytoene diphosphate <=> Diphosphate + 15-cis-Phytoene (R04218, EC 2.5.1.32). Catalysed by 15-cis-phytoene synthase: SLINC_7197.
* trans-Anhydromevalonate 5-phosphate <=> Isopentenyl phosphate. trans-Anhydromevalonate 5-phosphate <=> Isopentenyl phosphate + CO2 (R12895, EC 4.1.1.126). Catalysed by flavin prenyltransferase: SLINC_4905.
* Chorismate <=> 2-Amino-2-deoxyisochorismate. 2-Amino-2-deoxyisochorismate + L-Glutamate <=> Chorismate + L-Glutamine (R08956, EC 2.6.1.86). Catalysed by 2-amino-4-deoxychorismate synthase: SLINC_2449, SLINC_5461.
* 2-Amino-2-deoxyisochorismate <=> (5S,6S)-6-Amino-5-hydroxycyclohexa-1,3-diene-1-carboxylate. 2-Amino-2-deoxyisochorismate + H2O <=> (5S,6S)-6-Amino-5-hydroxycyclohexa-1,3-diene-1-carboxylate + Pyruvate (R11463, EC 3.3.2.15). Catalysed by trans-2,3-dihydro-3-hydroxyanthranilic acid synthase: SLINC_5468.
* (5S,6S)-6-Amino-5-hydroxycyclohexa-1,3-diene-1-carboxylate <=> (1R,6S)-6-Amino-5-oxocyclohex-2-ene-1-carboxylate (R09707, EC 5.3.3.17). Catalysed by trans-2,3-dihydro-3-hydroxyanthranilate isomerase: SLINC_0257.
* Dolichyl phosphate D-mannose + [Protein]-L-serine <=> (Man)1 (Ser/Thr)1. Dolichyl phosphate D-mannose + [Protein]-L-serine <=> Dolichyl phosphate + G13027 (R07620, EC 2.4.1.109). Catalysed by dolichyl-phosphate-mannose-protein mannosyltransferase: SLINC_1191, SLINC_3578.
* CTP + D-Ribitol 5-phosphate <=> CDP-ribitol. CTP + D-Ribitol 5-phosphate <=> Diphosphate + CDP-ribitol (R02921, EC 2.7.7.40). Catalysed by ribitol-5-phosphate 2-dehydrogenase (NADP+) / D-ribitol-5-phosphate cytidylyltransferase: SLINC_2989.
* L-2-Aminoadipate <=> 2-Oxoadipate. L-2-Aminoadipate + 2-Oxoglutarate <=> 2-Oxoadipate + L-Glutamate (R01939, EC 2.6.1.39). Catalysed by 2-aminoadipate transaminase: SLINC_4840.
* D-Glycerate <=> 2-Phospho-D-glycerate. D-Glycerate + ATP <=> 2-Phospho-D-glycerate + ADP (R08572, EC 2.7.1.165). Catalysed by glycerate 2-kinase: SLINC_2476, SLINC_6858.
* N6-(L-1,3-Dicarboxypropyl)-L-lysine <=> L-Lysine. N6-(L-1,3-Dicarboxypropyl)-L-lysine + NAD+ + H2O <=> L-Lysine + 2-Oxoglutarate + NADH + H+ (R00715, EC 1.5.1.7). Catalysed by saccharopine dehydrogenase (NAD+, L-lysine forming): SLINC_7047.
* 2-Phosphoglycolate <=> Glycolate. 2-Phosphoglycolate + H2O <=> Glycolate + Orthophosphate (R01334, EC 3.1.3.18). Catalysed by phosphoglycolate phosphatase: SLINC_3827.
* Glycolate + Oxygen <=> Glyoxylate + Hydrogen peroxide (R00475, EC 1.1.3.15). Catalysed by glycolate dehydrogenase FAD-linked subunit: SLINC_0825, SLINC_3326.
* Glyoxylate + L-Glutamate <=> 2-Oxoglutarate + Glycine. Glycine + 2-Oxoglutarate <=> Glyoxylate + L-Glutamate (R00372, EC 2.6.1.-). Catalysed by 2-aminoadipate transaminase: SLINC_4840.
* Glyoxylate <=> Glycine. L-Alanine + Glyoxylate <=> Pyruvate + Glycine (R00369, EC 2.6.1.-). Catalysed by 2-aminoadipate transaminase: SLINC_4840.
* Malonyl-[acp] methyl ester <=> 3-Ketoglutaryl-[acp] methyl ester. Malonyl-[acp] methyl ester + Malonyl-[acyl-carrier protein] <=> 3-Ketoglutaryl-[acp] methyl ester + CO2 + Acyl-carrier protein (R10115, EC 2.3.1.179). Catalysed by 3-oxoacyl-[acyl-carrier-protein] synthase II: SLINC_0384, SLINC_0385, SLINC_2734, SLINC_4423, SLINC_6432, SLINC_6768.
* 3-Ketoglutaryl-[acp] methyl ester <=> 3-Hydroxyglutaryl-[acp] methyl ester. 3-Ketoglutaryl-[acp] methyl ester + NADPH + H+ <=> 3-Hydroxyglutaryl-[acp] methyl ester + NADP+ (R10116, EC 1.1.1.100). Catalysed by 3-oxoacyl-[acyl-carrier protein] reductase: SLINC_0383, SLINC_0406, SLINC_1114, SLINC_1464, SLINC_1524, SLINC_2078, SLINC_2096, SLINC_4418, SLINC_4915, SLINC_6168, SLINC_6428, SLINC_6785.
* Glutaryl-[acp] methyl ester <=> 3-Ketopimeloyl-[acp] methyl ester. Glutaryl-[acp] methyl ester + Malonyl-[acyl-carrier protein] <=> 3-Ketopimeloyl-[acp] methyl ester + CO2 + Acyl-carrier protein (R10119, EC 2.3.1.179). Catalysed by 3-oxoacyl-[acyl-carrier-protein] synthase II: SLINC_0384, SLINC_0385, SLINC_2734, SLINC_4423, SLINC_6432, SLINC_6768.
* 3-Ketopimeloyl-[acp] methyl ester <=> 3-Hydroxypimeloyl-[acp] methyl ester. 3-Ketopimeloyl-[acp] methyl ester + NADPH + H+ <=> 3-Hydroxypimeloyl-[acp] methyl ester + NADP+ (R10120, EC 1.1.1.100). Catalysed by 3-oxoacyl-[acyl-carrier protein] reductase: SLINC_0383, SLINC_0406, SLINC_1114, SLINC_1464, SLINC_1524, SLINC_2078, SLINC_2096, SLINC_4418, SLINC_4915, SLINC_6168, SLINC_6428, SLINC_6785.
* Uridine <=> alpha-D-Ribose 1-phosphate. Uridine + Orthophosphate <=> Uracil + alpha-D-Ribose 1-phosphate (R01876, EC 2.4.2.2, 2.4.2.3). Catalysed by pyrimidine-nucleoside phosphorylase: SLINC_8329; uridine phosphorylase: SLINC_1885.
* D-Ribulose 1-phosphate <=> Glycerone phosphate. D-Ribulose 1-phosphate <=> Glycerone phosphate + Glycolaldehyde (R12696, EC 4.1.2.17). Catalysed by L-fuculose-phosphate aldolase: SLINC_2108.
* Demethylmenaquinol <=> Menaquinol. Demethylmenaquinol + S-Adenosyl-L-methionine <=> Menaquinol + S-Adenosyl-L-homocysteine (R09736, EC 2.1.1.163). Catalysed by demethylmenaquinone methyltransferase / 2-methoxy-6-polyprenyl-1,4-benzoquinol methylase: SLINC_4936.
* UDP-glucose <=> UDP-glucuronate. UDP-glucose + H2O + 2 NAD+ <=> UDP-glucuronate + 2 NADH + 2 H+ (R00286, EC 1.1.1.22). Catalysed by UDPglucose 6-dehydrogenase: SLINC_0244, SLINC_0554, SLINC_3459.
* D-Xylulose <=> D-Xylulose 5-phosphate. ATP + D-Xylulose <=> ADP + D-Xylulose 5-phosphate (R01639, EC 2.7.1.17). Catalysed by xylulokinase: SLINC_1294, SLINC_2846.
* trans-Cinnamate <=> cis-3-(3-Carboxyethenyl)-3,5-cyclohexadiene-1,2-diol. trans-Cinnamate + Oxygen + NADH + H+ <=> cis-3-(3-Carboxyethenyl)-3,5-cyclohexadiene-1,2-diol + NAD+ (R06783, EC 1.14.12.19). Catalysed by 3-phenylpropionate/trans-cinnamate dioxygenase ferredoxin reductase component: SLINC_2438, SLINC_2851; 3-phenylpropionate/trans-cinnamate dioxygenase ferredoxin component: SLINC_2219, SLINC_8109.
* (Z)-But-2-ene-1,2,3-tricarboxylate <=> (2S,3R)-3-Hydroxybutane-1,2,3-tricarboxylate. (2S,3R)-3-Hydroxybutane-1,2,3-tricarboxylate <=> (Z)-But-2-ene-1,2,3-tricarboxylate + H2O (R04425, EC 4.2.1.99). Catalysed by aconitate hydratase A / 2-methylisocitrate dehydratase: SLINC_6375.
* L-Galactose <=> L-Galactono-1,4-lactone. L-Galactose + NAD+ <=> L-Galactono-1,4-lactone + NADH + H+ (R07675, EC 1.1.1.122). Catalysed by D-threo-aldose 1-dehydrogenase: SLINC_7364.
* Oxaloacetate <=> L-Aspartate. L-Aspartate + 2-Oxoglutarate <=> Oxaloacetate + L-Glutamate (R00355, EC 2.6.1.1). Catalysed by aspartate aminotransferase: SLINC_0240, SLINC_5015, SLINC_8319.
* Pyruvate <=> L-Alanine. L-Alanine + 2-Oxoglutarate <=> Pyruvate + L-Glutamate (R00258, EC 2.6.1.2). Catalysed by alanine-synthesizing transaminase: SLINC_5366, SLINC_6754.
* 5,10-Methylenetetrahydromethanopterin <=> 5-Methyl-5,6,7,8-tetrahydromethanopterin. 5,10-Methylenetetrahydromethanopterin + Reduced coenzyme F420 <=> 5-Methyl-5,6,7,8-tetrahydromethanopterin + Coenzyme F420 (R04464, EC 1.5.98.2). Catalysed by 5,10-methylenetetrahydromethanopterin reductase: SLINC_0648.
* (6Z,9Z,12Z,15Z,18Z,21Z)-Tetracosahexaenoyl-CoA => (2E,6Z,9Z,12Z,15Z,18Z,21Z)-Tetracosaheptaenoyl-CoA. (6Z,9Z,12Z,15Z,18Z,21Z)-Tetracosahexaenoyl-CoA + Oxygen <=> (2E,6Z,9Z,12Z,15Z,18Z,21Z)-Tetracosaheptaenoyl-CoA + Hydrogen peroxide (R07934, EC 1.3.3.6). Catalysed by acyl-CoA oxidase: SLINC_0275, SLINC_0930.
* (6Z,9Z,12Z,15Z,18Z)-Tetracosapentaenoyl-CoA => (2E,6Z,9Z,12Z,15Z,18Z)-Tetracosahexaenoyl-CoA. (6Z,9Z,12Z,15Z,18Z)-Tetracosapentaenoyl-CoA + Oxygen <=> (2E,6Z,9Z,12Z,15Z,18Z)-Tetracosahexaenoyl-CoA + Hydrogen peroxide (R07950, EC 1.3.3.6). Catalysed by acyl-CoA oxidase: SLINC_0275, SLINC_0930.
* Glycine <=> 5-Aminolevulinate. Succinyl-CoA + Glycine <=> 5-Aminolevulinate + CoA + CO2 (R00830, EC 2.3.1.37). Catalysed by 5-aminolevulinate synthase: SLINC_6346.
* N-Acetyl-L-citrulline <=> L-Citrulline. N-Acetyl-L-citrulline + H2O <=> Acetate + L-Citrulline (R09107, EC 3.5.1.16). Catalysed by acetylornithine deacetylase: SLINC_4858.
* Anthraniloyl-CoA <=> 2-Methylquinolin-4-ol. Anthraniloyl-CoA + 2 Malonyl-CoA <=> 2-Methylquinolin-4-ol + 3 CO2 + 3 CoA (R12049, EC 2.3.1.-). Catalysed by acyl carrier protein: SLINC_0386, SLINC_0926, SLINC_2733, SLINC_4425, SLINC_8315, SLINC_8367, SLINC_8499.
* Indoleglycerol phosphate <=> Indole. Indoleglycerol phosphate <=> Indole + D-Glyceraldehyde 3-phosphate (R02340, EC 4.2.1.20). Catalysed by tryptophan synthase alpha chain: SLINC_2365; tryptophan synthase beta chain: SLINC_2366.
* Acetate <=> Acetyl-CoA. ATP + Acetate + CoA <=> AMP + Diphosphate + Acetyl-CoA (R00235, EC 6.2.1.1). Catalysed by acetyl-CoA synthetase: SLINC_4682, SLINC_6730.
* L-Gulonate <=> L-Gulono-1,4-lactone. L-Gulono-1,4-lactone + H2O <=> L-Gulonate (R02933, EC 3.1.1.17). Catalysed by gluconolactonase: SLINC_5802.
* 5,10-Methylenetetrahydrofolate <=> 5-Methyltetrahydrofolate. 5-Methyltetrahydrofolate + NAD+ <=> 5,10-Methylenetetrahydrofolate + NADH + H+ (R07168, EC 1.5.1.54). Catalysed by methylenetetrahydrofolate reductase (NADH): SLINC_2435, SLINC_5449.
* 2-Oxo-3-hydroxy-4-phosphobutanoate <=> O-Phospho-4-hydroxy-L-threonine. O-Phospho-4-hydroxy-L-threonine + 2-Oxoglutarate <=> 2-Oxo-3-hydroxy-4-phosphobutanoate + L-Glutamate (R05085, EC 2.6.1.52). Catalysed by phosphoserine aminotransferase: SLINC_3796.
* Pyridoxine phosphate <=> Pyridoxal phosphate. Pyridoxine phosphate + Oxygen <=> Hydrogen peroxide + Pyridoxal phosphate (R00278, EC 1.4.3.5). Catalysed by pyridoxamine 5'-phosphate oxidase: SLINC_3736, SLINC_3776.
* L-4-Hydroxyphenylglycine + L-Arginine + L-Serine <=> Nocardicin G. 5 ATP + 3 L-4-Hydroxyphenylglycine + L-Arginine + L-Serine + H2O <=> 5 AMP + 5 Diphosphate + Nocardicin G + L-4-Hydroxyphenylglycyl-L-arginine (R10880). Catalysed by MbtH protein: SLINC_0741, SLINC_4871, SLINC_7026.
* D-Galactonate <=> 2-Dehydro-3-deoxy-D-galactonate. D-Galactonate <=> 2-Dehydro-3-deoxy-D-galactonate + H2O (R03033, EC 4.2.1.6). Catalysed by galactonate dehydratase: SLINC_2750.
* O-Phospho-L-serine <=> N-[(2S)-2-Amino-2-carboxyethyl]-L-glutamate. O-Phospho-L-serine + L-Glutamate <=> N-[(2S)-2-Amino-2-carboxyethyl]-L-glutamate + Orthophosphate (R11705, EC 2.5.1.140). Catalysed by N-(2-amino-2-carboxyethyl)-L-glutamate synthase: SLINC_6601.
* Thiamin monophosphate <=> Thiamine. Thiamin monophosphate + H2O <=> Thiamine + Orthophosphate (R02135, EC 3.1.3.100). Catalysed by ribosome biogenesis GTPase / thiamine phosphate phosphatase: SLINC_5600, SLINC_6666.
* 2-trans,6-trans-Farnesal <=> Farnesoic acid. 2-trans,6-trans-Farnesal + NAD+ + H2O <=> Farnesoic acid + NADH + H+ (R08146, EC 1.2.1.3). Catalysed by aldehyde dehydrogenase (NAD+): SLINC_0085, SLINC_0529, SLINC_0879, SLINC_1944, SLINC_2658, SLINC_4743, SLINC_5296.
* (S)-Malate <=> Glyoxylate. (S)-Malate + CoA <=> Acetyl-CoA + H2O + Glyoxylate (R00472, EC 2.3.3.9). Catalysed by malate synthase: SLINC_6778.
* Maleic acid <=> Fumarate (R01087, EC 5.2.1.1). Catalysed by maleate isomerase: SLINC_3242.
* L-Threonine <=> 2-Oxobutanoate. L-Threonine <=> 2-Oxobutanoate + Ammonia (R00996, EC 4.3.1.19). Catalysed by threonine dehydratase: SLINC_0480, SLINC_5343.
* (Gal)1 (GlcNAc)2 (S)1 <=> (Gal)1 (GlcNAc)1 (S)1. G13074 + H2O <=> G01391 + N-Acetyl-D-glucosamine (R07809, EC 3.2.1.52). Catalysed by hexosaminidase: SLINC_3349, SLINC_5243, SLINC_7353.
* (Gal)1 (GlcNAc)2 (S)2 <=> (Gal)1 (GlcNAc)1 (S)1. G13073 + H2O <=> G01391 + N-Acetyl-D-glucosamine 6-sulfate (R07810, EC 3.2.1.52). Catalysed by hexosaminidase: SLINC_3349, SLINC_5243, SLINC_7353.
* N-Acetyl-D-mannosamine 6-phosphate <=> N-Acetylneuraminate 9-phosphate. N-Acetylneuraminate 9-phosphate + Orthophosphate <=> N-Acetyl-D-mannosamine 6-phosphate + Phosphoenolpyruvate + H2O (R04435, EC 2.5.1.56). Catalysed by N-acetylneuraminate synthase: SLINC_5269.
* Very-long-chain acyl-CoA <=> Very-long-chain alpha-carboxyacyl-CoA. ATP + Very-long-chain acyl-CoA + HCO3- <=> ADP + Orthophosphate + Very-long-chain alpha-carboxyacyl-CoA (R13256, EC 6.4.1.-). Catalysed by acetyl-CoA/propionyl-CoA/long-chain acyl-CoA carboxylase, biotin carboxylase, biotin carboxyl carrier protein: SLINC_5305; propionyl-CoA/long-chain acyl-CoA carboxylase carboxyl transferase subunit: SLINC_5309; acyl-CoA carboxylase epsilon subunit: SLINC_5308.
* (2R)-O-Phospho-3-sulfolactate <=> (2R)-3-Sulfolactate. (2R)-O-Phospho-3-sulfolactate + H2O <=> (2R)-3-Sulfolactate + Orthophosphate (R05789, EC 3.1.3.71). Catalysed by 2-phosphosulfolactate phosphatase: SLINC_5079, SLINC_5389.
* (2R)-3-Sulfolactate <=> 3-Sulfopyruvate. (2R)-3-Sulfolactate + NAD+ <=> 3-Sulfopyruvate + NADH + H+ (R07136, EC 1.1.1.37). Catalysed by malate dehydrogenase: SLINC_5195.
* L-Arginine <=> L-Ornithine + Urea. L-Arginine + H2O <=> L-Ornithine + Urea (R00551, EC 3.5.3.1). Catalysed by arginase: SLINC_0336, SLINC_6908.
* Sedoheptulose 7-phosphate <=> D-glycero-beta-D-manno-Heptose 7-phosphate (R05645, EC 5.3.1.28). Catalysed by D-sedoheptulose 7-phosphate isomerase: SLINC_0246.
* D-glycero-beta-D-manno-Heptose 1,7-bisphosphate <=> D-glycero-beta-D-manno-Heptose 1-phosphate. D-glycero-beta-D-manno-Heptose 1,7-bisphosphate + H2O <=> D-glycero-beta-D-manno-Heptose 1-phosphate + Orthophosphate (R05647, EC 3.1.3.82). Catalysed by D-glycero-D-manno-heptose 1,7-bisphosphate phosphatase: SLINC_0243, SLINC_6687.
* Propanoyl-CoA <=> Propenoyl-CoA. Propanoyl-CoA + Oxygen <=> Propenoyl-CoA + Hydrogen peroxide (R12356, EC 1.3.3.6). Catalysed by acyl-CoA oxidase: SLINC_0275, SLINC_0930.
* 3-Oxopropanoate <=> Acetyl-CoA. 3-Oxopropanoate + CoA + NAD+ <=> Acetyl-CoA + CO2 + NADH + H+ (R00705, EC 1.2.1.18, 1.2.1.27). Catalysed by malonate-semialdehyde dehydrogenase (acetylating) / methylmalonate-semialdehyde dehydrogenase: SLINC_3146.
* 3-Oxopropanoate <=> Acetyl-CoA. 3-Oxopropanoate + CoA + NADP+ <=> Acetyl-CoA + CO2 + NADPH + H+ (R00706, EC 1.2.1.18). Catalysed by malonate-semialdehyde dehydrogenase (acetylating) / methylmalonate-semialdehyde dehydrogenase: SLINC_3146.
* Octaketide bicyclic intermediate <=> (S)-Chiral alcohol. Octaketide bicyclic intermediate + NADPH + H+ <=> (S)-Chiral alcohol + NADP+ (R09306, EC 1.1.1.-). Catalysed by ketoreductase RED1: SLINC_8479.
* (S)-Chiral alcohol <=> (S)-Hemiketal (R09307). Catalysed by ketoreductase RED1: SLINC_8479.
* (S)-Hemiketal <=> (S)-DNPA. (S)-Hemiketal <=> (S)-DNPA + H2O (R09308, EC 4.2.1.-). Catalysed by ketoreductase RED1: SLINC_8479.
* 3,4-Dihydroxyphenylacetate <=> 2-Hydroxy-5-carboxymethylmuconate semialdehyde. 3,4-Dihydroxyphenylacetate + Oxygen <=> 2-Hydroxy-5-carboxymethylmuconate semialdehyde (R03303, EC 1.13.11.15). Catalysed by 3,4-dihydroxyphenylacetate 2,3-dioxygenase: SLINC_8208.
* 5-Carboxymethyl-2-hydroxymuconate <=> 5-Carboxy-2-oxohept-3-enedioate (R04379, EC 5.3.3.10). Catalysed by 5-carboxymethyl-2-hydroxymuconate isomerase: SLINC_2552.
* (GalNAc)2 (GlcA)1 (S)1 <=> DWA-2. G13043 + H2O <=> DWA-2 + N-Acetylgalactosamine (R07824, EC 3.2.1.35). Catalysed by hyaluronoglucosaminidase: SLINC_6481.
* dTDP-3,4-dioxo-2,6-dideoxy-D-glucose <=> dTDP-4-oxo-2,6-dideoxy-D-glucose. dTDP-3,4-dioxo-2,6-dideoxy-D-glucose + NADPH + H+ <=> dTDP-4-oxo-2,6-dideoxy-D-glucose + NADP+ (R05526, EC 1.1.1.384). Catalysed by dTDP-3,4-didehydro-2,6-dideoxy-alpha-D-glucose 3-reductase: SLINC_8305.
* Uracil <=> (Z)-3-Ureidoacrylate peracid. Uracil + Reduced FMN + Oxygen <=> (Z)-3-Ureidoacrylate peracid + FMN (R09936, EC 1.14.99.46). Catalysed by pyrimidine oxygenase: SLINC_2834, SLINC_6196.
* 3-Aminopropanal <=> beta-Alanine. 3-Aminopropanal + NAD+ + H2O <=> beta-Alanine + NADH + H+ (R00904, EC 1.2.1.3). Catalysed by aldehyde dehydrogenase (NAD+): SLINC_0085, SLINC_0529, SLINC_0879, SLINC_1944, SLINC_2658, SLINC_4743, SLINC_5296.
* L-Aspartate <=> (2S)-2-Nitrobutanedioate. L-Aspartate + 3 NADPH + 3 H+ + 3 Oxygen <=> (2S)-2-Nitrobutanedioate + 3 NADP+ + 4 H2O (R12907, EC 1.14.13.248). Catalysed by L-aspartate N-monooxygenase (nitrosuccinate-forming): SLINC_2692.
* 8-Amino-7-(carboxyamino)nonanoate <=> Dethiobiotin. 8-Amino-7-(carboxyamino)nonanoate + ATP <=> Dethiobiotin + ADP + Orthophosphate (R12934, EC 6.3.3.3). Catalysed by dethiobiotin synthetase: SLINC_1434.
* D-Glucose 1-phosphate <=> CDP-glucose. CTP + D-Glucose 1-phosphate <=> Diphosphate + CDP-glucose (R00956, EC 2.7.7.33). Catalysed by glucose-1-phosphate cytidylyltransferase: SLINC_8151.
* UDP-N-acetyl-alpha-D-glucosamine <=> UDP-N-acetyl-2-amino-2-deoxy-D-glucuronate. UDP-N-acetyl-alpha-D-glucosamine + 2 NAD+ + H2O <=> UDP-N-acetyl-2-amino-2-deoxy-D-glucuronate + 2 NADH + 2 H+ (R00421, EC 1.1.1.136). Catalysed by UDP-N-acetyl-D-glucosamine dehydrogenase: SLINC_5138, SLINC_6402.
* Decaprenol phosphate + UDP-N-acetyl-D-glucosamine <=> GlcNAc-pyrophosphoryldecaprenol. UDP-N-acetyl-D-glucosamine + Decaprenol phosphate <=> UMP + GlcNAc-pyrophosphoryldecaprenol (R12075, EC 2.7.8.35). Catalysed by UDP-GlcNAc:undecaprenyl-phosphate/decaprenyl-phosphate GlcNAc-1-phosphate transferase: SLINC_4567, SLINC_5756.
* GDP-4-dehydro-6-deoxy-D-mannose <=> GDP-4-amino-4,6-dideoxy-alpha-D-mannose. GDP-4-amino-4,6-dideoxy-alpha-D-mannose + 2-Oxoglutarate <=> GDP-4-dehydro-6-deoxy-D-mannose + L-Glutamate (R10460, EC 2.6.1.102). Catalysed by perosamine synthetase: SLINC_8330.
* S-Adenosyl-L-homocysteine <=> L-Homocysteine. S-Adenosyl-L-homocysteine + H2O <=> Adenosine + L-Homocysteine (R00192, EC 3.13.2.1). Catalysed by adenosylhomocysteinase: SLINC_3427, SLINC_5450.
* 1D-myo-Inositol 3-phosphate <=> myo-Inositol. 1D-myo-Inositol 3-phosphate + H2O <=> myo-Inositol + Orthophosphate (R01187, EC 3.1.3.25). Catalysed by myo-inositol-1(or 4)-monophosphatase: SLINC_6265.
* L-Arginine <=> Agmatine. L-Arginine <=> Agmatine + CO2 (R00566, EC 4.1.1.19). Catalysed by arginine decarboxylase: SLINC_0447.
* N4-Acetylaminobutanal <=> 4-Acetamidobutanoate. N4-Acetylaminobutanal + NAD+ + H2O <=> 4-Acetamidobutanoate + NADH + H+ (R05050, EC 1.2.1.3). Catalysed by aldehyde dehydrogenase (NAD+): SLINC_0085, SLINC_0529, SLINC_0879, SLINC_1944, SLINC_2658, SLINC_4743, SLINC_5296.
* gamma-Glutamyl-gamma-aminobutyraldehyde <=> 4-(L-gamma-Glutamylamino)butanoate. gamma-Glutamyl-gamma-aminobutyraldehyde + NAD+ + H2O <=> 4-(L-gamma-Glutamylamino)butanoate + NADH + H+ (R07417, EC 1.2.1.99). Catalysed by 4-(gamma-glutamylamino)butanal dehydrogenase: SLINC_8213.
* gamma-Glutamyl-gamma-aminobutyraldehyde <=> 4-(L-gamma-Glutamylamino)butanoate. gamma-Glutamyl-gamma-aminobutyraldehyde + NADP+ + H2O <=> 4-(L-gamma-Glutamylamino)butanoate + NADPH + H+ (R07418, EC 1.2.1.99). Catalysed by 4-(gamma-glutamylamino)butanal dehydrogenase: SLINC_8213.
* L-Tyrosine <=> 3,4-Dihydroxy-L-phenylalanine. L-Tyrosine + Oxygen <=> 3,4-Dihydroxy-L-phenylalanine + H2O (R00731, EC 1.14.18.1). Catalysed by tyrosinase: SLINC_0493, SLINC_3116, SLINC_6310.
* L-Arginine <=> Guanidinoacetate. L-Arginine + Glycine <=> L-Ornithine + Guanidinoacetate (R00565, EC 2.1.4.1). Catalysed by glycine amidinotransferase: SLINC_3009.
* 2-Oxo-2,3-dihydrofuran-5-acetate <=> 3-Oxoadipate. 2-Oxo-2,3-dihydrofuran-5-acetate + H2O <=> 3-Oxoadipate (R02991, EC 3.1.1.24). Catalysed by 3-oxoadipate enol-lactonase: SLINC_0677, SLINC_7463; 3-oxoadipate enol-lactonase / 4-carboxymuconolactone decarboxylase: SLINC_6798, SLINC_7130.
* 1-Acyl-sn-glycerol 3-phosphate <=> Phosphatidate. Phosphatidate + CoA <=> 1-Acyl-sn-glycerol 3-phosphate + Acyl-CoA (R02241, EC 2.3.1.51). Catalysed by 1-acyl-sn-glycerol-3-phosphate acyltransferase: SLINC_1388, SLINC_1754, SLINC_2016, SLINC_2453.
* 1,2-Diacyl-sn-glycerol <=> Triacylglycerol. Triacylglycerol + CoA <=> 1,2-Diacyl-sn-glycerol + Acyl-CoA (R02251, EC 2.3.1.20). Catalysed by wax synthase / diacylglycerol O-acyltransferase: SLINC_7346.
* 2,7-Dihydroxy-5-methyl-1-naphthoate <=> 2-Hydroxy-7-methoxy-5-methyl-1-naphthoate. S-Adenosyl-L-methionine + 2,7-Dihydroxy-5-methyl-1-naphthoate <=> S-Adenosyl-L-homocysteine + 2-Hydroxy-7-methoxy-5-methyl-1-naphthoate (R10963, EC 2.1.1.303). Catalysed by 2,7-dihydroxy-5-methyl-1-naphthoate 7-O-methyltransferase: SLINC_1337, SLINC_5831.
* (S)-beta-Tyrosyl-[pcp] <=> (S)-3-Chloro-beta-tyrosyl-[pcp]. (S)-beta-Tyrosyl-[pcp] + FADH2 + Cl- + Oxygen + H+ <=> (S)-3-Chloro-beta-tyrosyl-[pcp] + FAD + 2 H2O (R11368, EC 1.14.19.-). Catalysed by FAD-dependent halogenase: SLINC_7264.
* cis-4-Hydroxy-D-proline <=> 1-Pyrroline-4-hydroxy-2-carboxylate. cis-4-Hydroxy-D-proline + Acceptor <=> 1-Pyrroline-4-hydroxy-2-carboxylate + Reduced acceptor (R11428, EC 1.5.99.-). Catalysed by D-hydroxyproline dehydrogenase subunit beta: SLINC_7096; D-hydroxyproline dehydrogenase subunit alpha: SLINC_7098.
* 1-Pyrroline-4-hydroxy-2-carboxylate <=> 2,5-Dioxopentanoate. 1-Pyrroline-4-hydroxy-2-carboxylate + H2O <=> 2,5-Dioxopentanoate + Ammonia (R02280, EC 3.5.4.22). Catalysed by 1-pyrroline-4-hydroxy-2-carboxylate deaminase: SLINC_7099.
* 2,5-Dioxopentanoate <=> 2-Oxoglutarate. 2,5-Dioxopentanoate + NADP+ + H2O <=> 2-Oxoglutarate + NADPH + H+ (R00264, EC 1.2.1.3). Catalysed by aldehyde dehydrogenase (NAD+): SLINC_0085, SLINC_0529, SLINC_0879, SLINC_1944, SLINC_2658, SLINC_4743, SLINC_5296.
* Prephenate <=> 3-(4-Hydroxyphenyl)pyruvate. Prephenate + NAD+ <=> 3-(4-Hydroxyphenyl)pyruvate + CO2 + NADH + H+ (R01728, EC 1.3.1.12). Catalysed by prephenate dehydrogenase: SLINC_2019.
* Pectin <=> Pectate. Pectin + n H2O <=> n Methanol + Pectate (R02362, EC 3.1.1.11). Catalysed by pectinesterase: SLINC_2159, SLINC_2160, SLINC_2164, SLINC_3967.
* (R)-2-Aza-beta-tyrosyl-[pcp] <=> (R)-2-Aza-3-chloro-beta-tyrosyl-[pcp]. (R)-2-Aza-beta-tyrosyl-[pcp] + FADH2 + Cl- + Oxygen + H+ <=> (R)-2-Aza-3-chloro-beta-tyrosyl-[pcp] + FAD + 2 H2O (R11393, EC 1.14.19.-). Catalysed by FAD-dependent halogenase: SLINC_7264.
* L-Arogenate <=> L-Phenylalanine. L-Arogenate <=> L-Phenylalanine + H2O + CO2 (R00691, EC 4.2.1.51). Catalysed by prephenate dehydratase: SLINC_4196, SLINC_8265.
* N-Acetyl-D-mannosamine <=> N-Acetylneuraminate. N-Acetylneuraminate + Orthophosphate <=> N-Acetyl-D-mannosamine + Phosphoenolpyruvate + H2O (R01804, EC 2.5.1.56). Catalysed by N-acetylneuraminate synthase: SLINC_5269.
* L-Glutamate 5-semialdehyde <=> L-Glutamate. L-Glutamate 5-semialdehyde + NADP+ + H2O <=> L-Glutamate + NADPH + H+ (R13148, EC 1.2.1.88). Catalysed by 1-pyrroline-5-carboxylate dehydrogenase: SLINC_5957.
* Hexadecanoic acid <=> Palmitoyl-CoA. ATP + Hexadecanoic acid + CoA <=> AMP + Palmitoyl-CoA + Diphosphate (R01280, EC 6.2.1.3). Catalysed by long-chain-fatty-acid---CoA ligase: SLINC_0010, SLINC_0042, SLINC_0428, SLINC_0663, SLINC_1926, SLINC_2462, SLINC_2955, SLINC_3140, SLINC_4916, SLINC_4917, SLINC_6347, SLINC_6973, SLINC_8581.
* Ubiquinone + NADH + H+ => Ubiquinol + NAD+. Ubiquinone + NADH + H+ + 4 H+ <=> Ubiquinol + NAD+ + 4 H+ (R11945, EC 7.1.1.2). Catalysed by NADH-quinone oxidoreductase subunit A: SLINC_4941, SLINC_4988, SLINC_7299; NADH-quinone oxidoreductase subunit B: SLINC_4942, SLINC_4989; NADH-quinone oxidoreductase subunit C: SLINC_4943, SLINC_4990; NADH-quinone oxidoreductase subunit D: SLINC_4770, SLINC_4944; NADH-quinone oxidoreductase subunit E: SLINC_4945; NADH-quinone oxidoreductase subunit F: SLINC_4946, SLINC_6982; NADH-quinone oxidoreductase subunit G: SLINC_4947; NADH-quinone oxidoreductase subunit H: SLINC_4948, SLINC_4991, SLINC_7301; NADH-quinone oxidoreductase subunit I: SLINC_4949, SLINC_4992; NADH-quinone oxidoreductase subunit J: SLINC_4950, SLINC_4993, SLINC_7302; NADH-quinone oxidoreductase subunit K: SLINC_4951, SLINC_4994; NADH-quinone oxidoreductase subunit L: SLINC_4952, SLINC_4995, SLINC_7304; NADH-quinone oxidoreductase subunit M: SLINC_4953, SLINC_4996, SLINC_7305; NADH-quinone oxidoreductase subunit N: SLINC_4954, SLINC_4997, SLINC_7306; NAD(P)H-quinone oxidoreductase subunit 4L: SLINC_7303.
* D-Ribose 5-phosphate <=> 5-Phospho-alpha-D-ribose 1-diphosphate. ATP + D-Ribose 5-phosphate <=> AMP + 5-Phospho-alpha-D-ribose 1-diphosphate (R01049, EC 2.7.6.1). Catalysed by ribose-phosphate pyrophosphokinase: SLINC_3544, SLINC_7686.
* D-Ribose 5-phosphate + D-Glyceraldehyde 3-phosphate + L-Glutamine <=> Pyridoxal phosphate. D-Ribose 5-phosphate + D-Glyceraldehyde 3-phosphate + L-Glutamine <=> Pyridoxal phosphate + L-Glutamate + 3 H2O + Orthophosphate (R10089, EC 4.3.3.6). Catalysed by pyridoxal 5'-phosphate synthase pdxS subunit: SLINC_1708; pyridoxal 5'-phosphate synthase pdxT subunit: SLINC_1707.
* 2-Oxoadipate <=> Glutaryl-CoA. 2-Oxoadipate + CoA + NAD+ <=> Glutaryl-CoA + CO2 + NADH + H+ (R01933, EC 1.2.1.-). Catalysed by dihydrolipoyl dehydrogenase: SLINC_0022, SLINC_0678, SLINC_2514.
